Pantothenate and CoA biosynthesis in Clostridium tetani E88
Subsystem of Clostridium tetani E88 (ModelSEED/ProjectNotebooks), a genome-scale metabolic model of Clostridium tetani E88. It holds 10 reactions and 6 genes.
The model file names no subsystems; reactions are grouped by the subsystem or pathway that their identifiers have in BiGG, VMH, KEGG or MetaCyc, so a group may be only a fragment of its pathway.

1. 5,10-Methylenetetrahydrofolate:3-methyl-2-oxobutanoate (rxn00912), EC 2.1.2.11
   5-10-Methylenetetrahydrofolate + 3-Methyl-2-oxobutanoate + H2O ⇌ Tetrahydrofolate + 2-Dehydropantoate  (cytosol)
   Genes: GAP

2. (R)-Pantoate:NADP+ 2-oxidoreductase (rxn01790), EC 1.1.1.169
   NADP + Pantoate ⇌ H+ + NADPH + 2-Dehydropantoate  (cytosol)
   Genes: GAP

3. ATP:pantothenate 4'-phosphotransferase (rxn12510), EC 2.7.1.33
   ATP + PAN ⇌ ADP + 4-phosphopantothenate  (cytosol)
   Genes: peg_140

4. (R)-4'-Phosphopantothenate:L-cysteine ligase (rxn12512), EC 6.3.2.5, 6.3.2.51
   ATP + 4-phosphopantothenate + L-Cysteine → PPi + (R)-4'-Phosphopantothenoyl-L-cysteine + AMP  (cytosol)
   Genes: peg_1071

5. N-[(R)-4'-Phosphopantothenoyl]-L-cysteine carboxy-lyase (rxn02341), EC 4.1.1.36
   H+ + (R)-4'-Phosphopantothenoyl-L-cysteine → Phosphopantetheine + CO2  (cytosol)
   Genes: peg_1071

6. [Acyl-carrier-protein] 4'-pantetheine-phosphohydrolase (rxn06022), EC 3.1.4.14
   H2O + ACP ⇌ Phosphopantetheine + apo-ACP  (cytosol)
   Genes: GAP

7. ATP:pantetheine-4'-phosphate adenylyltransferase (rxn02175), EC 2.7.7.3
   Phosphopantetheine + ATP ⇌ PPi + Dephospho-CoA  (cytosol)
   Genes: peg_1087

8. ATP:dephospho-CoA 3'-phosphotransferase (rxn00100), EC 2.7.1.24
   Dephospho-CoA + ATP → ADP + CoA  (cytosol)
   Genes: peg_1885

9. CoA:apo-[acyl-carrier-protein] pantetheinephosphotransferase (rxn06023), EC 2.7.8.-, 2.7.8.7
   apo-ACP + CoA ⇌ ACP + Adenosine 3-5-bisphosphate  (cytosol)
   Genes: peg_2262

10. phosphopantothenate-cysteine ligase (rxn09177), EC 6.3.2.5
   CTP + 4-phosphopantothenate + L-Cysteine → CMP + PPi + (R)-4'-Phosphopantothenoyl-L-cysteine  (cytosol)
   Genes: peg_1071